28091.9 (emmamglass/PATHGENN): Citrate cycle (TCA cycle)
Organism: Neisseria weaveri
11 reactions and 16 genes.
The model file names no subsystems; reactions are grouped by the subsystem or pathway that their identifiers have in BiGG, VMH, KEGG or MetaCyc, so a group may be only a fragment of its pathway.
Gene identifiers with a prefix, such as nwe:SAMEA3174300_1483, appear to be sequence matches in KEGG and can belong to other species.

1. Fumarate Hydratase (rxn33856_c), EC 4.2.1.2
   L-Malate <-> Fumarate + H2O  (cytosol)
   Genes: nwe:SAMEA3174300_1483 or nzo:SAMEA4504057_2286 or ccv:CCV52592_0433

2. Complex_II (rxn30643_c), EC 1.3.5.1
   Succinate + Q <-> QH2 + Fumarate  (cytosol)
   Genes: lhk:LHK_02418 or nwe:SAMEA3174300_0884 or nwe:SAMEA3174300_0885 or nwe:SAMEA3174300_0883 or nwe:SAMEA3174300_0886

3. 2-oxoacid dehydrogenase family protein (rxn31235_c), EC 2.3.1.61
   Dihydrolipoamide-E + Succinyl-CoA <-> S-Succinyldihydrolipoamide-E + CoA  (cytosol)
   Genes: nwe:SAMEA3174300_0879

4. 2-oxoglutarate dehydrogenase E1 component, putative / oxoglutarate decarboxylase, putative / alpha-ketoglutaric dehydrogenase, putative (rxn31243_c), EC 1.2.4.2
   3-Carboxy-1-hydroxypropyl-ThPP + Enzyme N6-(lipoyl)lysine <-> TPP + S-Succinyldihydrolipoamide-E  (cytosol)
   Genes: nwe:SAMEA3174300_0880

5. 2-Oxoglutarate Dehydrogenase E1 Component, Putative / Oxoglutarate Decarboxylase, Putative / Alpha-Ketoglutaric Dehydrogenase, Putative (rxn31217_c), EC 1.2.4.2
   2-Oxoglutarate + TPP + H+ -> 3-Carboxy-1-hydroxypropyl-ThPP + CO2  (cytosol)
   Genes: nwe:SAMEA3174300_0880

6. Malate Dehydrogenase (Nad) (rxn34245_c), EC 1.1.1.299, 1.1.1.37
   NAD + L-Malate <-> NADH + Oxaloacetate + H+  (cytosol)
   Genes: nwe:SAMEA3174300_0887

7. Citrate Synthase (rxn34204_c), EC 2.3.3.1, 2.3.3.16, 2.3.3.3
   H2O + Acetyl-CoA + Oxaloacetate -> Citrate + CoA + H+  (cytosol)
   Genes: vtu:IX91_24070 or nwe:SAMEA3174300_0881

8. Aconitate Hydratase (rxn33231_c), EC 4.2.1.3, 4.2.1.4
   Citrate <-> H2O + cis-Aconitate  (cytosol)
   Genes: nwe:SAMEA3174300_1480 or dex:HWD60_11570

9. Aconitate Hydratase, Cytoplasmic, Putative / Citrate Hydro-Lyase/Aconitase, Putative (rxn34304_c), EC 4.2.1.3
   cis-Aconitate + H2O <-> Isocitrate  (cytosol)
   Genes: nwe:SAMEA3174300_1480 or dex:HWD60_11570

10. Isocitrate:Nadp+ Oxidoreductase (rxn32171_c), EC 1.1.1.42
   Isocitrate + NADP <-> NADPH + H+ + Oxalosuccinate  (cytosol)
   Genes: nwe:SAMEA3174300_0418

11. IDH (ambiguous) (rxn25051_c), EC 1.1.1.42, 4.1.1.-
   Oxalosuccinate + H+ -> CO2 + 2-Oxoglutarate  (cytosol)
   Genes: nwe:SAMEA3174300_0418

Genes: nwe:SAMEA3174300_1483, nzo:SAMEA4504057_2286, ccv:CCV52592_0433, nwe:SAMEA3174300_0879, nwe:SAMEA3174300_0418, nwe:SAMEA3174300_0887, vtu:IX91_24070, nwe:SAMEA3174300_0881, lhk:LHK_02418, nwe:SAMEA3174300_0884, nwe:SAMEA3174300_0885, nwe:SAMEA3174300_0883, nwe:SAMEA3174300_0886, nwe:SAMEA3174300_0880, nwe:SAMEA3174300_1480, dex:HWD60_11570